Organism: Homo sapiens
Category: Metabolic

## Summary
A triglyceride (TG, triacylglycerol, TAG, or triacylglyceride) is an ester derived from glycerol and three fatty acids. Triglycerides are the main constituents of body fat in humans and other animals, as well as vegetable fat. They are also present in the blood to enable the bidirectional transference of adipose fat and blood glucose from the liver, and are a major component of human skin oils. (Wikipedia) De novo biosynthesis of triglycerides is also known as the phosphatidic acid pathway, and it is mainly associated with the liver and adipose tissue. All membrane-localized enzymes are coloured dark green in the image. First, dihydroxyacetone phosphate (or glycerone phosphate) from glycolysis is used by the cytosolic enzyme glycerol-3-phosphate dehydrogenase [NAD(+)] to synthesize sn-glycerol 3-phosphate. Second, the mitochondrial outer membrane enzyme glycerol-3-phosphate acyltransferase esterifies an acyl-group to the sn-1 position of sn-glycerol 3-phosphate to form 1-acyl-sn-glycerol 3-phosphate (lysophosphatidic acid or LPA). The next three steps are localized to the endoplasmic reticulum membrane. The enzyme 1-acyl-sn-glycerol-3-phosphate acyltransferase converts LPA into phosphatidic acid (1,2-diacyl-sn-glycerol 3-phosphate) by esterifying an acyl-group to the sn-2 position of the glycerol backbone. Next, magnesium-dependent phosphatidate phosphatase catalyzes the conversion of phosphatidic acid into diacylglycerol. Last, the enzyme diacylglycerol O-acyltransferase synthesizes triacylglycerol from diacylglycerol and a fatty acyl-CoA.

## Reactions
1. NADH + Dihydroxyacetone phosphate + Hydrogen Ion => NAD + Glycerol 3-phosphate; catalyst: Glycerol-3-phosphate dehydrogenase [NAD(+)], cytoplasmic (GPD1)
2. Glycerol 3-phosphate + cis-Vaccenoyl-CoA => Coenzyme A + LPA(18:1(11Z)/0:0); catalyst: Glycerol-3-phosphate acyltransferase 1, mitochondrial (GPAM)
3. Nervonoyl-CoA + LPA(18:1(11Z)/0:0) => Coenzyme A + PA(18:1(11Z)/24:1(15Z)); catalyst: 1-acyl-sn-glycerol-3-phosphate acyltransferase alpha (AGPAT1)
4. Water + PA(18:1(11Z)/24:1(15Z)) => DG(18:1(11Z)/24:1(15Z)/0:0) + Phosphate; catalyst: Phosphatidate phosphatase LPIN1 (LPIN1)
5. Nervonoyl-CoA + DG(18:1(11Z)/24:1(15Z)/0:0) => Coenzyme A + TG(18:1(11Z)/24:1(15Z)/24:1(15Z)); catalyst: Diacylglycerol O-acyltransferase 1 (DGAT1)

## Linked pathways
Glycolysis via Dihydroxyacetone phosphate

## Proteins
Glycerol-3-phosphate acyltransferase 1, mitochondrial (GPAM, Q9HCL2); Glycerol-3-phosphate dehydrogenase [NAD(+)], cytoplasmic (GPD1, P21695); 1-acyl-sn-glycerol-3-phosphate acyltransferase alpha (AGPAT1, Q99943); Diacylglycerol O-acyltransferase 1 (DGAT1, O75907); Phosphatidate phosphatase LPIN1 (LPIN1, Q14693)

## Metabolites
Coenzyme A; DG(18:1(11Z)/24:1(15Z)/0:0); Dihydroxyacetone phosphate; Glycerol 3-phosphate; Hydrogen Ion; LPA(18:1(11Z)/0:0); NAD; NADH; Nervonoyl-CoA; PA(18:1(11Z)/24:1(15Z)); Phosphate; TG(18:1(11Z)/24:1(15Z)/24:1(15Z)); Water; cis-Vaccenoyl-CoA

## References
PMID 18238778, PMID 21873652, PMID 16214399, PMID 8944226, PMID 24549054, PMID 7772607, PMID 14702039, PMID 17974005

Pathway: De Novo Triacylglycerol Biosynthesis TG(18:1(11Z)/24:1(15Z)/24:1(15Z)) (SMP0021908, PW022783)